A KEGG organism pathway
Organism: Streptomyces noursei ATCC 11455 (Prokaryotes > Bacteria > Actinomycetota > Streptomyces)
The steps and any description are KEGG's general ones. This genome's genes are matched to them by orthology.

Reaction sequence 1:
(1) Pyruvate + Thiamin diphosphate => 2-(alpha-Hydroxyethyl)thiamine diphosphate. Pyruvate + Thiamin diphosphate <=> 2-(alpha-Hydroxyethyl)thiamine diphosphate + CO2 (R00014, EC 1.2.4.1). Catalysed by pyruvate dehydrogenase E1 component subunit alpha: SNOUR_02280; pyruvate dehydrogenase E1 component subunit beta: SNOUR_02285; pyruvate dehydrogenase E1 component: SNOUR_28350, SNOUR_29475.
(2) 2-(alpha-Hydroxyethyl)thiamine diphosphate + Enzyme N6-(lipoyl)lysine <=> [Dihydrolipoyllysine-residue acetyltransferase] S-acetyldihydrolipoyllysine + Thiamin diphosphate (R03270, EC 1.2.4.1). Catalysed by pyruvate dehydrogenase E1 component subunit alpha: SNOUR_02280; pyruvate dehydrogenase E1 component subunit beta: SNOUR_02285; pyruvate dehydrogenase E1 component: SNOUR_28350, SNOUR_29475.
(3) [Dihydrolipoyllysine-residue acetyltransferase] S-acetyldihydrolipoyllysine <=> Acetyl-CoA + Enzyme N6-(dihydrolipoyl)lysine. Acetyl-CoA + Enzyme N6-(dihydrolipoyl)lysine <=> CoA + [Dihydrolipoyllysine-residue acetyltransferase] S-acetyldihydrolipoyllysine (R02569, EC 2.3.1.12). Catalysed by pyruvate dehydrogenase E2 component (dihydrolipoyllysine-residue acetyltransferase): SNOUR_02290, SNOUR_29485.
* Alternative to steps 1-3: Pyruvate => Acetyl-CoA. Pyruvate + CoA + NAD+ <=> Acetyl-CoA + CO2 + NADH + H+ (R00209, EC 1.2.1.104). Catalysed by pyruvate dehydrogenase E1 component subunit alpha: SNOUR_02280; pyruvate dehydrogenase E1 component subunit beta: SNOUR_02285; pyruvate dehydrogenase E1 component: SNOUR_28350, SNOUR_29475; dihydrolipoyl dehydrogenase: SNOUR_29490, lpd (SNOUR_37990); pyruvate dehydrogenase E2 component (dihydrolipoyllysine-residue acetyltransferase): SNOUR_02290, SNOUR_29485. Alternatively: 2 Reduced ferredoxin + Acetyl-CoA + CO2 + 2 H+ <=> 2 Oxidized ferredoxin + Pyruvate + CoA (R01196, EC 1.2.7.11). Catalysed by 2-oxoglutarate/2-oxoacid ferredoxin oxidoreductase subunit alpha: korA (SNOUR_23000); 2-oxoglutarate/2-oxoacid ferredoxin oxidoreductase subunit beta: korB (SNOUR_22995).
(4) Enzyme N6-(dihydrolipoyl)lysine <=> Enzyme N6-(lipoyl)lysine. Enzyme N6-(dihydrolipoyl)lysine + NAD+ <=> Enzyme N6-(lipoyl)lysine + NADH + H+ (R07618, EC 1.8.1.4). Catalysed by dihydrolipoyl dehydrogenase: SNOUR_29490, lpd.

Reaction sequence 2:
(1) Acetyl-CoA <=> Acetyl phosphate. Acetyl-CoA + Orthophosphate <=> CoA + Acetyl phosphate (R00230, EC 2.3.1.8). Catalysed by phosphate acetyltransferase: pta (SNOUR_14520).
(2) Acetyl phosphate <=> Acetate. ATP + Acetate <=> ADP + Acetyl phosphate (R00315, EC 2.7.2.1). Catalysed by acetate kinase: ackA (SNOUR_14525).

Reaction sequence 3:
(1) Phosphoenolpyruvate + CO2 => Oxaloacetate. Orthophosphate + Oxaloacetate <=> H2O + Phosphoenolpyruvate + CO2 (R00345, EC 4.1.1.31). Catalysed by phosphoenolpyruvate carboxylase: ppc (SNOUR_24730).
(2) Oxaloacetate <=> (S)-Malate. (S)-Malate + NAD+ <=> Oxaloacetate + NADH + H+ (R00342, EC 1.1.1.37). Catalysed by malate dehydrogenase: mdh (SNOUR_17130).

Further reactions:
* Pyruvate <=> Phosphoenolpyruvate. ATP + Pyruvate + Orthophosphate <=> AMP + Phosphoenolpyruvate + Diphosphate (R00206, EC 2.7.9.1). Catalysed by pyruvate, orthophosphate dikinase: SNOUR_27780.
* Phosphoenolpyruvate => Pyruvate. ATP + Pyruvate <=> ADP + Phosphoenolpyruvate (R00200, EC 2.7.1.40). Catalysed by pyruvate kinase: SNOUR_14530, SNOUR_30335.
* Acetyl phosphate => Acetate. Acetyl phosphate + H2O <=> Acetate + Orthophosphate (R00317, EC 3.6.1.7). Catalysed by acylphosphatase: SNOUR_13725, SNOUR_39350.
* Acetate <=> Acetyl-CoA. ATP + Acetate + CoA <=> ADP + Acetyl-CoA + Orthophosphate (R00229, EC 6.2.1.13). Catalysed by acetate---CoA ligase (ADP-forming): SNOUR_23650.
* Acetate <=> Acetyl adenylate. ATP + Acetate <=> Diphosphate + Acetyl adenylate (R00316, EC 6.2.1.1). Catalysed by acetyl-CoA synthetase: SNOUR_02275, SNOUR_19565, SNOUR_37610.
* Acetyl adenylate <=> Acetyl-CoA. Acetyl adenylate + CoA <=> AMP + Acetyl-CoA (R00236, EC 6.2.1.1). Catalysed by acetyl-CoA synthetase: SNOUR_02275, SNOUR_19565, SNOUR_37610.
* Acetyl-CoA => Acetoacetyl-CoA. 2 Acetyl-CoA <=> CoA + Acetoacetyl-CoA (R00238, EC 2.3.1.16, 2.3.1.9). Catalysed by acetyl-CoA C-acetyltransferase: SNOUR_09065, SNOUR_14640, SNOUR_24970, SNOUR_34140; acetyl-CoA acyltransferase: SNOUR_05125, SNOUR_28620.
* Acetyl-CoA => (S)-Malate. (S)-Malate + CoA <=> Acetyl-CoA + H2O + Glyoxylate (R00472, EC 2.3.3.9). Catalysed by malate synthase: aceB (SNOUR_11110).
* (S)-Malate <=> Pyruvate. (S)-Malate + NAD+ <=> Pyruvate + CO2 + NADH + H+ (R00214, EC 1.1.1.38). Catalysed by malate dehydrogenase (oxaloacetate-decarboxylating): SNOUR_15125, SNOUR_25740.
* Pyruvate => Acetate. Pyruvate + Ubiquinone + H2O <=> Acetate + Ubiquinol + CO2 (R03145, EC 1.2.5.1). Catalysed by pyruvate dehydrogenase (quinone): poxB (SNOUR_11365).
* Acetyl-CoA => Malonyl-CoA. ATP + Acetyl-CoA + HCO3- <=> ADP + Orthophosphate + Malonyl-CoA (R00742, EC 6.4.1.2). Catalysed by acetyl-CoA/propionyl-CoA/long-chain acyl-CoA carboxylase, biotin carboxylase, biotin carboxyl carrier protein: bccA (SNOUR_16660).
* Acetyl-CoA => alpha-Isopropylmalate. alpha-Isopropylmalate + CoA <=> Acetyl-CoA + 3-Methyl-2-oxobutanoic acid + H2O (R01213, EC 2.3.3.13). Catalysed by 2-isopropylmalate synthase: SNOUR_05430, SNOUR_12590, SNOUR_13965, SNOUR_27645.
* (R)-Lactate => Pyruvate. (R)-Lactate + Acceptor <=> Pyruvate + Reduced acceptor (R00297, EC 1.1.99.6). Catalysed by D-lactate dehydrogenase: SNOUR_08090.
* (R)-Lactate <=> Pyruvate. (R)-Lactate + NAD+ <=> Pyruvate + NADH + H+ (R00704, EC 1.1.1.28). Catalysed by D-lactate dehydrogenase: SNOUR_29765.
* Phosphoenolpyruvate => Pyruvate. Nucleoside triphosphate + Pyruvate <=> NDP + Phosphoenolpyruvate (R02320, EC 2.7.1.40). Catalysed by pyruvate kinase: SNOUR_14530, SNOUR_30335.
* Oxaloacetate <=> Phosphoenolpyruvate. GTP + Oxaloacetate <=> GDP + Phosphoenolpyruvate + CO2 (R00431, EC 4.1.1.32). Catalysed by phosphoenolpyruvate carboxykinase (GTP): pckG (SNOUR_16390).
* Oxaloacetate <=> Phosphoenolpyruvate. ITP + Oxaloacetate <=> IDP + Phosphoenolpyruvate + CO2 (R00726, EC 4.1.1.32). Catalysed by phosphoenolpyruvate carboxykinase (GTP): pckG.
* (S)-Malate <=> Fumarate. (S)-Malate <=> Fumarate + H2O (R01082, EC 4.2.1.2). Catalysed by fumarate hydratase, class I: fumB (SNOUR_16110); fumarate hydratase, class II: fumC (SNOUR_16150).
* (S)-Lactate => Acetate. (S)-Lactate + Oxygen <=> Acetate + CO2 + H2O (R00319, EC 1.13.12.4). Catalysed by lactate 2-monooxygenase: SNOUR_40435.
* Ethanol <=> Acetaldehyde. Ethanol + NADP+ <=> Acetaldehyde + NADPH + H+ (R00746, EC 1.1.1.2). Catalysed by alcohol dehydrogenase (NADP+): adhc1 (SNOUR_20015).
* Acetaldehyde <=> Acetate. Acetaldehyde + NAD+ + H2O <=> Acetate + NADH + H+ (R00710, EC 1.2.1.3). Catalysed by aldehyde dehydrogenase (NAD+): SNOUR_02060, SNOUR_03305, dhaS (SNOUR_16710), yfmT (SNOUR_19205), SNOUR_28660, SNOUR_31775.
* Acetaldehyde <=> Acetate. Acetaldehyde + NADP+ + H2O <=> Acetate + NADPH + H+ (R00711, EC 1.2.1.-). Catalysed by aldehyde dehydrogenase: SNOUR_06665.
* Ethanol <=> Acetaldehyde. Ethanol + NAD+ <=> Acetaldehyde + NADH + H+ (R00754, EC 1.1.1.1). Catalysed by S-(hydroxymethyl)glutathione dehydrogenase / alcohol dehydrogenase: SNOUR_28775, SNOUR_31780; alcohol dehydrogenase, propanol-preferring: adhA (SNOUR_05010).
* (R)-S-Lactoylglutathione => (R)-Lactate. (R)-S-Lactoylglutathione + H2O <=> Glutathione + (R)-Lactate (R01736, EC 3.1.2.6). Catalysed by hydroxyacylglutathione hydrolase: SNOUR_32920.
* (R)-S-Lactoylglutathione <=> Methylglyoxal. (R)-S-Lactoylglutathione <=> Glutathione + Methylglyoxal (R02530, EC 4.4.1.5). Catalysed by lactoylglutathione lyase: SNOUR_37815.

Other genes on the map:
* SNOUR_24360: hydrolase

Name of this pathway: Pyruvate metabolism - Streptomyces noursei ATCC 11455
KEGG pathway snr00620
Class: Metabolism > Carbohydrate metabolism

Modules complete in this genome:
* Phosphate acetyltransferase-acetate kinase pathway, acetyl-CoA => acetate (M00579)
* CAM (Crassulacean acid metabolism), dark (M00168)
* Pyruvate oxidation, pyruvate => acetyl-CoA (M00307)
